Biosynthesis of amino acids - Corynebacterium pseudopelargi
KEGG pathway cpso01230
Organism: Corynebacterium pseudopelargi (Prokaryotes > Bacteria > Actinomycetota > Corynebacterium)
Derived from the reference map by orthology, which does not show that the pathway is active here.
Class: Pathway map

This map presents a modular architecture of the biosynthesis pathways of twenty amino acids, which may be viewed as consisting of the core part and its extensions. The core part is the KEGG module for conversion of three-carbon compounds from glyceraldehyde-3P to pyruvate, together with the pathways around serine and glycine. This KEGG module is the most conserved one in the KEGG MODULE database and is found in almost all the completely sequenced genomes. The extensions are the pathways containing the reaction modules RM001, RM033, RM032, and RM002 for biosynthesis of branched-chain amino acids (left) and basic amino acids (bottom), and the pathways for biosynthesis of histidine and aromatic amino acids (top right). It is interesting to note that the so-called essential amino acids that cannot be synthesized in human and other organisms generally appear in these extensions. Furthermore, the bottom extension of basic amino acids appears to be most divergent containing multiple pathways for lysine biosynthesis and multiple gene sets for arginine biosynthesis.

Valine/isoleucine biosynthesis, pyruvate => valine / 2-oxobutanoate => isoleucine (module M00019, complete in this genome):
1. Pyruvate => (S)-2-Acetolactate. (S)-2-Acetolactate + CO2 <=> 2 Pyruvate (R00226, EC 2.2.1.6). Catalysed by acetolactate synthase I/II/III large subunit: ilvB (CPPEL_06575); acetolactate synthase I/III small subunit: ilvH (CPPEL_06570).
2. (S)-2-Acetolactate <=> 3-Hydroxy-3-methyl-2-oxobutanoic acid (R05071, EC 1.1.1.86). Catalysed by ketol-acid reductoisomerase: ilvC (CPPEL_06565).
3. 3-Hydroxy-3-methyl-2-oxobutanoic acid => (R)-2,3-Dihydroxy-3-methylbutanoate. (R)-2,3-Dihydroxy-3-methylbutanoate + NADP+ <=> 3-Hydroxy-3-methyl-2-oxobutanoic acid + NADPH + H+ (R04440, EC 1.1.1.86). Catalysed by ketol-acid reductoisomerase: ilvC.
Alternative to steps 2-3: (S)-2-Acetolactate => (R)-2,3-Dihydroxy-3-methylbutanoate. (R)-2,3-Dihydroxy-3-methylbutanoate + NADP+ <=> (S)-2-Acetolactate + NADPH + H+ (R04439, EC 1.1.1.86). Catalysed by ketol-acid reductoisomerase: ilvC.
4. (R)-2,3-Dihydroxy-3-methylbutanoate => 3-Methyl-2-oxobutanoic acid. (R)-2,3-Dihydroxy-3-methylbutanoate <=> 3-Methyl-2-oxobutanoic acid + H2O (R04441, EC 4.2.1.9). Catalysed by dihydroxy-acid dehydratase: ilvD (CPPEL_06590).
5. 3-Methyl-2-oxobutanoic acid <=> L-Valine. L-Valine + 2-Oxoglutarate <=> 3-Methyl-2-oxobutanoic acid + L-Glutamate (R01214, EC 2.6.1.42). Catalysed by branched-chain amino acid aminotransferase: ilvE (CPPEL_03805).
6. New starting compound: 2-Oxobutanoate => (S)-2-Aceto-2-hydroxybutanoate. Pyruvate + 2-Oxobutanoate <=> (S)-2-Aceto-2-hydroxybutanoate + CO2 (R08648, EC 2.2.1.6). Catalysed by acetolactate synthase I/II/III large subunit: ilvB; acetolactate synthase I/III small subunit: ilvH.
7. (S)-2-Aceto-2-hydroxybutanoate <=> (R)-3-Hydroxy-3-methyl-2-oxopentanoate (R05069, EC 1.1.1.86). Catalysed by ketol-acid reductoisomerase: ilvC.
8. (R)-3-Hydroxy-3-methyl-2-oxopentanoate => (R)-2,3-Dihydroxy-3-methylpentanoate. (R)-2,3-Dihydroxy-3-methylpentanoate + NADP+ <=> (R)-3-Hydroxy-3-methyl-2-oxopentanoate + NADPH + H+ (R05068, EC 1.1.1.86). Catalysed by ketol-acid reductoisomerase: ilvC.
9. (R)-2,3-Dihydroxy-3-methylpentanoate => (S)-3-Methyl-2-oxopentanoic acid. (R)-2,3-Dihydroxy-3-methylpentanoate <=> (S)-3-Methyl-2-oxopentanoic acid + H2O (R05070, EC 4.2.1.9). Catalysed by dihydroxy-acid dehydratase: ilvD.
10. (S)-3-Methyl-2-oxopentanoic acid <=> L-Isoleucine. L-Isoleucine + 2-Oxoglutarate <=> (S)-3-Methyl-2-oxopentanoic acid + L-Glutamate (R02199, EC 2.6.1.42). Catalysed by branched-chain amino acid aminotransferase: ilvE.

Lysine biosynthesis, succinyl-DAP pathway, aspartate => lysine (module M00016, complete in this genome):
1. L-Aspartate => 4-Phospho-L-aspartate. ATP + L-Aspartate <=> ADP + 4-Phospho-L-aspartate (R00480, EC 2.7.2.4). Catalysed by aspartate kinase: lysC (CPPEL_10570).
2. 4-Phospho-L-aspartate => L-Aspartate 4-semialdehyde. L-Aspartate 4-semialdehyde + Orthophosphate + NADP+ <=> 4-Phospho-L-aspartate + NADPH + H+ (R02291, EC 1.2.1.11). Catalysed by aspartate-semialdehyde dehydrogenase: asd (CPPEL_10565).
3. L-Aspartate 4-semialdehyde => (2S,4S)-4-Hydroxy-2,3,4,5-tetrahydrodipicolinate. L-Aspartate 4-semialdehyde + Pyruvate <=> (2S,4S)-4-Hydroxy-2,3,4,5-tetrahydrodipicolinate + H2O (R10147, EC 4.3.3.7). Catalysed by 4-hydroxy-tetrahydrodipicolinate synthase: dapA1 (CPPEL_04755), dapA2 (CPPEL_09460).
4. (2S,4S)-4-Hydroxy-2,3,4,5-tetrahydrodipicolinate => 2,3,4,5-Tetrahydrodipicolinate. 2,3,4,5-Tetrahydrodipicolinate + NAD+ + H2O <=> (2S,4S)-4-Hydroxy-2,3,4,5-tetrahydrodipicolinate + NADH + H+ (R04198, EC 1.17.1.8). Catalysed by 4-hydroxy-tetrahydrodipicolinate reductase: dapB (CPPEL_04745). Alternatively: 2,3,4,5-Tetrahydrodipicolinate + NADP+ + H2O <=> (2S,4S)-4-Hydroxy-2,3,4,5-tetrahydrodipicolinate + NADPH + H+ (R04199, EC 1.17.1.8). Catalysed by 4-hydroxy-tetrahydrodipicolinate reductase: dapB.
5. 2,3,4,5-Tetrahydrodipicolinate => N-Succinyl-2-L-amino-6-oxoheptanedioate. Succinyl-CoA + 2,3,4,5-Tetrahydrodipicolinate + H2O <=> CoA + N-Succinyl-2-L-amino-6-oxoheptanedioate (R04365, EC 2.3.1.117). Catalysed by 2,3,4,5-tetrahydropyridine-2,6-dicarboxylate N-succinyltransferase: dapD1 (CPPEL_07220), dapD2 (CPPEL_07230).
6. N-Succinyl-2-L-amino-6-oxoheptanedioate => N-Succinyl-LL-2,6-diaminoheptanedioate. N-Succinyl-LL-2,6-diaminoheptanedioate + 2-Oxoglutarate <=> N-Succinyl-2-L-amino-6-oxoheptanedioate + L-Glutamate (R04475, EC 2.6.1.17). Catalysed by acetylornithine/N-succinyldiaminopimelate aminotransferase: argD (CPPEL_06255); N-succinyldiaminopimelate aminotransferase: dapC (CPPEL_08150).
7. N-Succinyl-LL-2,6-diaminoheptanedioate => LL-2,6-Diaminoheptanedioate. N-Succinyl-LL-2,6-diaminoheptanedioate + H2O <=> Succinate + LL-2,6-Diaminoheptanedioate (R02734, EC 3.5.1.18). Catalysed by succinyl-diaminopimelate desuccinylase: dapE3 (CPPEL_07215).
8. LL-2,6-Diaminoheptanedioate <=> meso-2,6-Diaminoheptanedioate (R02735, EC 5.1.1.7). Catalysed by diaminopimelate epimerase: dapF (CPPEL_04845).
9. meso-2,6-Diaminoheptanedioate => L-Lysine. meso-2,6-Diaminoheptanedioate <=> L-Lysine + CO2 (R00451, EC 4.1.1.20). Catalysed by diaminopimelate decarboxylase: lysA1 (CPPEL_03535), lysA2 (CPPEL_06945).

Methionine biosynthesis, aspartate => homoserine => methionine (module M00017, complete in this genome):
1. L-Aspartate => 4-Phospho-L-aspartate. Reaction R00480 (lysC), as in step 1 of module M00016.
2. 4-Phospho-L-aspartate => L-Aspartate 4-semialdehyde. Reaction R02291 (asd), as in step 2 of module M00016.
3. L-Aspartate 4-semialdehyde => L-Homoserine. L-Homoserine + NAD+ <=> L-Aspartate 4-semialdehyde + NADH + H+ (R01773, EC 1.1.1.3). Catalysed by homoserine dehydrogenase: hom (CPPEL_06940). Alternatively: L-Homoserine + NADP+ <=> L-Aspartate 4-semialdehyde + NADPH + H+ (R01775, EC 1.1.1.3). Catalysed by homoserine dehydrogenase: hom.
4. L-Homoserine => O-Succinyl-L-homoserine. Succinyl-CoA + L-Homoserine <=> CoA + O-Succinyl-L-homoserine (R01777, EC 2.3.1.46). Catalysed by homoserine O-acetyltransferase/O-succinyltransferase: metX (CPPEL_08930).
5. O-Succinyl-L-homoserine => L-Cystathionine. O-Succinyl-L-homoserine + L-Cysteine <=> L-Cystathionine + Succinate (R03260, EC 2.5.1.48). Catalysed by cystathionine gamma-synthase: metB (CPPEL_02610).
6. From the product of step 3: L-Homoserine => O-Phospho-L-homoserine. ATP + L-Homoserine <=> ADP + O-Phospho-L-homoserine (R01771, EC 2.7.1.39). Catalysed by homoserine kinase: thrB (CPPEL_06935).
7. O-Phospho-L-homoserine => L-Cystathionine. Reaction R13363. No gene is listed for this step.
8. L-Cystathionine => L-Homocysteine. L-Cystathionine + H2O <=> L-Homocysteine + Ammonia + Pyruvate (R01286, EC 4.4.1.13). Catalysed by cysteine-S-conjugate beta-lyase: patB (CPPEL_03255).
9. L-Homocysteine => L-Methionine. 5-Methyltetrahydrofolate + L-Homocysteine <=> Tetrahydrofolate + L-Methionine (R00946, EC 2.1.1.13). Catalysed by 5-methyltetrahydrofolate--homocysteine methyltransferase: metH (CPPEL_05720).

Histidine biosynthesis, PRPP => histidine (module M00026, complete in this genome):
1. 5-Phospho-alpha-D-ribose 1-diphosphate => 1-(5-Phospho-D-ribosyl)-ATP. 1-(5-Phospho-D-ribosyl)-ATP + Diphosphate <=> ATP + 5-Phospho-alpha-D-ribose 1-diphosphate (R01071, EC 2.4.2.17). Catalysed by ATP phosphoribosyltransferase: hisG (CPPEL_05735).
2. 1-(5-Phospho-D-ribosyl)-ATP => Phosphoribosyl-AMP. 1-(5-Phospho-D-ribosyl)-ATP + H2O <=> Phosphoribosyl-AMP + Diphosphate (R04035, EC 3.6.1.31). Catalysed by phosphoribosyl-ATP pyrophosphohydrolase: hisE (CPPEL_05730).
3. Phosphoribosyl-AMP => 5-(5-Phospho-D-ribosylaminoformimino)-1-(5-phosphoribosyl)-imidazole-4-carboxamide. Phosphoribosyl-AMP + H2O <=> 5-(5-Phospho-D-ribosylaminoformimino)-1-(5-phosphoribosyl)-imidazole-4-carboxamide (R04037, EC 3.5.4.19). Catalysed by phosphoribosyl-AMP cyclohydrolase: CPPEL_04210.
4. 5-(5-Phospho-D-ribosylaminoformimino)-1-(5-phosphoribosyl)-imidazole-4-carboxamide <=> N-(5'-Phospho-D-1'-ribulosylformimino)-5-amino-1-(5''-phospho-D-ribosyl)-4-imidazolecarboxamide (R04640, EC 5.3.1.16). Catalysed by phosphoribosyl isomerase A: hisA (CPPEL_04195).
5. N-(5'-Phospho-D-1'-ribulosylformimino)-5-amino-1-(5''-phospho-D-ribosyl)-4-imidazolecarboxamide => D-erythro-1-(Imidazol-4-yl)glycerol 3-phosphate. N-(5'-Phospho-D-1'-ribulosylformimino)-5-amino-1-(5''-phospho-D-ribosyl)-4-imidazolecarboxamide + L-Glutamine <=> D-erythro-1-(Imidazol-4-yl)glycerol 3-phosphate + 1-(5'-Phosphoribosyl)-5-amino-4-imidazolecarboxamide + L-Glutamate (R04558, EC 4.3.2.10). Catalysed by imidazole glycerol-phosphate synthase subunit HisF: hisF (CPPEL_04205); imidazole glycerol-phosphate synthase subunit HisH: hisH (CPPEL_04190).
6. D-erythro-1-(Imidazol-4-yl)glycerol 3-phosphate => 3-(Imidazol-4-yl)-2-oxopropyl phosphate. D-erythro-1-(Imidazol-4-yl)glycerol 3-phosphate <=> 3-(Imidazol-4-yl)-2-oxopropyl phosphate + H2O (R03457, EC 4.2.1.19). Catalysed by imidazoleglycerol-phosphate dehydratase: hisB (CPPEL_04175).
7. 3-(Imidazol-4-yl)-2-oxopropyl phosphate => L-Histidinol phosphate. L-Histidinol phosphate + 2-Oxoglutarate <=> 3-(Imidazol-4-yl)-2-oxopropyl phosphate + L-Glutamate (R03243, EC 2.6.1.9). Catalysed by histidinol-phosphate aminotransferase: cobD (CPPEL_03615), hisC (CPPEL_04170), pat (CPPEL_10775).
8. L-Histidinol phosphate => L-Histidinol. L-Histidinol phosphate + H2O <=> L-Histidinol + Orthophosphate (R03013, EC 3.1.3.15). Catalysed by histidinol-phosphatase: hisN (CPPEL_08355).
9. L-Histidinol => L-Histidinal. L-Histidinol + NAD+ <=> L-Histidinal + NADH + H+ (R03012, EC 1.1.1.23). Catalysed by histidinol dehydrogenase: hisD (CPPEL_04165).
10. L-Histidinal => L-Histidine. L-Histidinal + H2O + NAD+ <=> L-Histidine + NADH + H+ (R01163, EC 1.1.1.23). Catalysed by histidinol dehydrogenase: hisD.

Shikimate pathway, phosphoenolpyruvate + erythrose-4P => chorismate (module M00022, complete in this genome):
1. Phosphoenolpyruvate + D-Erythrose 4-phosphate => 2-Dehydro-3-deoxy-D-arabino-heptonate 7-phosphate. Phosphoenolpyruvate + D-Erythrose 4-phosphate + H2O <=> 2-Dehydro-3-deoxy-D-arabino-heptonate 7-phosphate + Orthophosphate (R01826, EC 2.5.1.54). Catalysed by 3-deoxy-7-phosphoheptulonate synthase: aroG (CPPEL_03910).
2. 2-Dehydro-3-deoxy-D-arabino-heptonate 7-phosphate => 3-Dehydroquinate. 2-Dehydro-3-deoxy-D-arabino-heptonate 7-phosphate <=> 3-Dehydroquinate + Orthophosphate (R03083, EC 4.2.3.4). Catalysed by 3-dehydroquinate synthase: aroB (CPPEL_05300).
3. 3-Dehydroquinate => 3-Dehydroshikimate. 3-Dehydroquinate <=> 3-Dehydroshikimate + H2O (R03084, EC 4.2.1.10). Catalysed by 3-dehydroquinate dehydratase II: aroQ (CPPEL_05305).
4. 3-Dehydroshikimate => Shikimate. Reaction R02413. No gene is listed for this step.
5. Shikimate => Shikimate 3-phosphate. ATP + Shikimate <=> ADP + Shikimate 3-phosphate (R02412, EC 2.7.1.71). Catalysed by shikimate kinase: aroK (CPPEL_05295).
6. Shikimate 3-phosphate => 5-O-(1-Carboxyvinyl)-3-phosphoshikimate. Phosphoenolpyruvate + Shikimate 3-phosphate <=> Orthophosphate + 5-O-(1-Carboxyvinyl)-3-phosphoshikimate (R03460, EC 2.5.1.19). Catalysed by 3-phosphoshikimate 1-carboxyvinyltransferase: aroA (CPPEL_08540).
7. 5-O-(1-Carboxyvinyl)-3-phosphoshikimate => Chorismate. 5-O-(1-Carboxyvinyl)-3-phosphoshikimate <=> Chorismate + Orthophosphate (R01714, EC 4.2.3.5). Catalysed by chorismate synthase: aroC (CPPEL_05290).

Tryptophan biosynthesis, chorismate => tryptophan (module M00023, complete in this genome):
1. Chorismate => Anthranilate. Chorismate + Ammonia <=> Anthranilate + Pyruvate + H2O (R00985, EC 4.1.3.27). Catalysed by anthranilate synthase component I: trpE (CPPEL_11110); anthranilate synthase component II: trpG (CPPEL_11115). Alternatively: Chorismate + L-Glutamine <=> Anthranilate + Pyruvate + L-Glutamate (R00986, EC 4.1.3.27). Catalysed by anthranilate synthase component I: trpE; anthranilate synthase component II: trpG.
2. Anthranilate => N-(5-Phospho-D-ribosyl)anthranilate. N-(5-Phospho-D-ribosyl)anthranilate + Diphosphate <=> Anthranilate + 5-Phospho-alpha-D-ribose 1-diphosphate (R01073, EC 2.4.2.18). Catalysed by anthranilate phosphoribosyltransferase: trpGD (CPPEL_11120).
3. N-(5-Phospho-D-ribosyl)anthranilate <=> 1-(2-Carboxyphenylamino)-1-deoxy-D-ribulose 5-phosphate (R03509, EC 5.3.1.24). Catalysed by indole-3-glycerol phosphate synthase / phosphoribosylanthranilate isomerase: trpC2 (CPPEL_11125); phosphoribosyl isomerase A: hisA.
4. 1-(2-Carboxyphenylamino)-1-deoxy-D-ribulose 5-phosphate => Indoleglycerol phosphate. 1-(2-Carboxyphenylamino)-1-deoxy-D-ribulose 5-phosphate <=> Indoleglycerol phosphate + CO2 + H2O (R03508, EC 4.1.1.48). Catalysed by indole-3-glycerol phosphate synthase: trpC1 (CPPEL_04220); indole-3-glycerol phosphate synthase / phosphoribosylanthranilate isomerase: trpC2.
5. Indoleglycerol phosphate => L-Tryptophan. L-Serine + Indoleglycerol phosphate <=> L-Tryptophan + D-Glyceraldehyde 3-phosphate + H2O (R02722, EC 4.2.1.20). Catalysed by tryptophan synthase alpha chain: trpA (CPPEL_11135); tryptophan synthase beta chain: trpB (CPPEL_11130).

Glycolysis, core module involving three-carbon compounds (module M00002, complete in this genome):
1. Glycerone phosphate <=> D-Glyceraldehyde 3-phosphate. D-Glyceraldehyde 3-phosphate <=> Glycerone phosphate (R01015, EC 5.3.1.1). Catalysed by triosephosphate isomerase (TIM): tpiA (CPPEL_05465).
2. D-Glyceraldehyde 3-phosphate <=> 3-Phospho-D-glyceroyl phosphate. D-Glyceraldehyde 3-phosphate + Orthophosphate + NAD+ <=> 3-Phospho-D-glyceroyl phosphate + NADH + H+ (R01061, EC 1.2.1.12). Catalysed by glyceraldehyde 3-phosphate dehydrogenase (phosphorylating): gap1 (CPPEL_05455), gap2 (CPPEL_07645).
3. 3-Phospho-D-glyceroyl phosphate <=> 3-Phospho-D-glycerate. ATP + 3-Phospho-D-glycerate <=> ADP + 3-Phospho-D-glyceroyl phosphate (R01512, EC 2.7.2.3). Catalysed by phosphoglycerate kinase: pgk (CPPEL_05460).
4. 3-Phospho-D-glycerate <=> 2-Phospho-D-glycerate. 2-Phospho-D-glycerate <=> 3-Phospho-D-glycerate (R01518, EC 5.4.2.11). Catalysed by 2,3-bisphosphoglycerate-dependent phosphoglycerate mutase: gpmA (CPPEL_10170).
5. 2-Phospho-D-glycerate <=> Phosphoenolpyruvate. 2-Phospho-D-glycerate <=> Phosphoenolpyruvate + H2O (R00658, EC 4.2.1.11). Catalysed by enolase 1/2/3: eno (CPPEL_07545).
6. Phosphoenolpyruvate => Pyruvate. ATP + Pyruvate <=> ADP + Phosphoenolpyruvate (R00200, EC 2.7.1.40). Catalysed by pyruvate kinase: pyk (CPPEL_04230).

Ornithine biosynthesis, glutamate => ornithine (module M00028, complete in this genome):
1. L-Glutamate => N-Acetyl-L-glutamate. Acetyl-CoA + L-Glutamate <=> CoA + N-Acetyl-L-glutamate (R00259, EC 2.3.1.1). Catalysed by glutamate N-acetyltransferase / amino-acid N-acetyltransferase: argJ (CPPEL_06265); N-acetylglutamate synthase: CPPEL_01425.
2. N-Acetyl-L-glutamate => N-Acetyl-L-glutamate 5-phosphate. ATP + N-Acetyl-L-glutamate <=> ADP + N-Acetyl-L-glutamate 5-phosphate (R02649, EC 2.7.2.8). Catalysed by acetylglutamate kinase: argB (CPPEL_06260).
3. N-Acetyl-L-glutamate 5-phosphate => N-Acetyl-L-glutamate 5-semialdehyde. N-Acetyl-L-glutamate 5-semialdehyde + Orthophosphate + NADP+ <=> N-Acetyl-L-glutamate 5-phosphate + NADPH + H+ (R03443, EC 1.2.1.38). Catalysed by N-acetyl-gamma-glutamyl-phosphate reductase: argC (CPPEL_06270).
4. N-Acetyl-L-glutamate 5-semialdehyde => N-Acetylornithine. N-Acetylornithine + 2-Oxoglutarate <=> N-Acetyl-L-glutamate 5-semialdehyde + L-Glutamate (R02283, EC 2.6.1.11). Catalysed by acetylornithine/N-succinyldiaminopimelate aminotransferase: argD.
5. N-Acetylornithine => L-Ornithine. N-Acetylornithine + L-Glutamate <=> L-Ornithine + N-Acetyl-L-glutamate (R02282, EC 2.3.1.35). Catalysed by glutamate N-acetyltransferase / amino-acid N-acetyltransferase: argJ.

Pentose phosphate pathway, non-oxidative phase, fructose-6P => ribose-5P (module M00007, complete in this genome):
1. D-Fructose 6-phosphate + D-Glyceraldehyde 3-phosphate <=> D-Erythrose 4-phosphate + D-Xylulose 5-phosphate (R01067, EC 2.2.1.1). Catalysed by transketolase: tkt (CPPEL_05495).
2. D-Erythrose 4-phosphate + D-Fructose 6-phosphate <=> Sedoheptulose 7-phosphate + D-Glyceraldehyde 3-phosphate. Sedoheptulose 7-phosphate + D-Glyceraldehyde 3-phosphate <=> D-Erythrose 4-phosphate + D-Fructose 6-phosphate (R08575, EC 2.2.1.2). Catalysed by transaldolase: tal (CPPEL_05490).
3. Sedoheptulose 7-phosphate + D-Glyceraldehyde 3-phosphate <=> D-Ribose 5-phosphate + D-Xylulose 5-phosphate (R01641, EC 2.2.1.1). Catalysed by transketolase: tkt.
4. D-Xylulose 5-phosphate <=> D-Ribulose 5-phosphate. D-Ribulose 5-phosphate <=> D-Xylulose 5-phosphate (R01529, EC 5.1.3.1). Catalysed by ribulose-phosphate 3-epimerase: rpe (CPPEL_05405).
5. D-Ribulose 5-phosphate <=> D-Ribose 5-phosphate. D-Ribose 5-phosphate <=> D-Ribulose 5-phosphate (R01056, EC 5.3.1.6). Catalysed by ribose 5-phosphate isomerase B: rpiB (CPPEL_02625).

Serine biosynthesis, glycerate-3P => serine (module M00020, complete in this genome):
1. 3-Phospho-D-glycerate <=> 3-Phosphonooxypyruvate. 3-Phospho-D-glycerate + NAD+ <=> 3-Phosphonooxypyruvate + NADH + H+ (R01513, EC 1.1.1.95). Catalysed by D-3-phosphoglycerate dehydrogenase / 2-oxoglutarate reductase: serA (CPPEL_06545).
2. 3-Phosphonooxypyruvate <=> O-Phospho-L-serine. O-Phospho-L-serine + 2-Oxoglutarate <=> 3-Phosphonooxypyruvate + L-Glutamate (R04173, EC 2.6.1.52). Catalysed by phosphoserine aminotransferase: serC (CPPEL_08080).
3. O-Phospho-L-serine => L-Serine. O-Phospho-L-serine + H2O <=> L-Serine + Orthophosphate (R00582, EC 3.1.3.3). Catalysed by phosphoserine phosphatase: serB1 (CPPEL_02345).

Citrate cycle, first carbon oxidation, oxaloacetate => 2-oxoglutarate (module M00010, complete in this genome):
1. Oxaloacetate + Acetyl-CoA => Citrate. Citrate + CoA <=> Acetyl-CoA + H2O + Oxaloacetate (R00351, EC 2.3.3.1). Catalysed by citrate synthase: gltA2 (CPPEL_08075).
2. Citrate => Isocitrate. Citrate <=> cis-Aconitate + H2O (R01325, EC 4.2.1.3). Catalysed by aconitate hydratase: acn (CPPEL_05605). Then: Isocitrate <=> cis-Aconitate + H2O (R01900, EC 4.2.1.3). Catalysed by aconitate hydratase: acn. Alternatively: Citrate <=> Isocitrate (R01324, EC 4.2.1.3). Catalysed by aconitate hydratase: acn.
3. Isocitrate => 2-Oxoglutarate. Isocitrate + NADP+ <=> Oxalosuccinate + NADPH + H+ (R01899, EC 1.1.1.42). Catalysed by isocitrate dehydrogenase: icd (CPPEL_08910). Then: Oxalosuccinate <=> 2-Oxoglutarate + CO2 (R00268, EC 1.1.1.42). Catalysed by isocitrate dehydrogenase: icd. Alternatively: Isocitrate + NADP+ <=> 2-Oxoglutarate + CO2 + NADPH + H+ (R00267, EC 1.1.1.42). Catalysed by isocitrate dehydrogenase: icd.

Proline biosynthesis, glutamate => proline (module M00015, complete in this genome):
1. L-Glutamate => L-Glutamyl 5-phosphate. ATP + L-Glutamate <=> ADP + L-Glutamyl 5-phosphate (R00239, EC 2.7.2.11). Catalysed by glutamate 5-kinase: proB (CPPEL_02740).
2. L-Glutamyl 5-phosphate => L-Glutamate 5-semialdehyde. L-Glutamate 5-semialdehyde + Orthophosphate + NADP+ <=> L-Glutamyl 5-phosphate + NADPH + H+ (R03313, EC 1.2.1.41). Catalysed by glutamate-5-semialdehyde dehydrogenase: proA (CPPEL_02750).
3. L-Glutamate 5-semialdehyde => (S)-1-Pyrroline-5-carboxylate. L-Glutamate 5-semialdehyde <=> (S)-1-Pyrroline-5-carboxylate + H2O (R03314). Non-enzymatic.
4. (S)-1-Pyrroline-5-carboxylate => L-Proline. L-Proline + NADP+ <=> (S)-1-Pyrroline-5-carboxylate + NADPH + H+ (R01251, EC 1.5.1.2). Catalysed by pyrroline-5-carboxylate reductase: proC (CPPEL_10130).

Arginine biosynthesis, ornithine => arginine (module M00844, complete in this genome):
1. Carbamoyl phosphate + L-Ornithine => L-Citrulline. Carbamoyl phosphate + L-Ornithine <=> Orthophosphate + L-Citrulline (R01398, EC 2.1.3.3). Catalysed by ornithine carbamoyltransferase: argF (CPPEL_06250).
2. L-Citrulline + L-Aspartate => N-(L-Arginino)succinate. ATP + L-Citrulline + L-Aspartate <=> AMP + Diphosphate + N-(L-Arginino)succinate (R01954, EC 6.3.4.5). Catalysed by argininosuccinate synthase: argG (CPPEL_06240).
3. N-(L-Arginino)succinate => L-Arginine + Fumarate. N-(L-Arginino)succinate <=> Fumarate + L-Arginine (R01086, EC 4.3.2.1). Catalysed by argininosuccinate lyase: argH (CPPEL_06235).

Cysteine biosynthesis, serine => cysteine (module M00021, complete in this genome):
1. L-Serine => O-Acetyl-L-serine. L-Serine + Acetyl-CoA <=> O-Acetyl-L-serine + CoA (R00586, EC 2.3.1.30). Catalysed by serine O-acetyltransferase: cysE (CPPEL_02155).
2. O-Acetyl-L-serine + Hydrogen sulfide => L-Cysteine. O-Acetyl-L-serine + Hydrogen sulfide <=> L-Cysteine + Acetate (R00897, EC 2.5.1.47). Catalysed by cysteine synthase: cysK (CPPEL_02160).

Phenylalanine biosynthesis, chorismate => phenylpyruvate => phenylalanine (module M00024, partly present):
1. Chorismate <=> Prephenate (R01715, EC 5.4.99.5). Catalysed by chorismate mutase: CPPEL_07920.
2. Prephenate => Phenylpyruvate. Prephenate <=> Phenylpyruvate + H2O + CO2 (R01373, EC 4.2.1.51). Catalysed by prephenate dehydratase: pheA (CPPEL_00780).
3. Phenylpyruvate => L-Phenylalanine. L-Phenylalanine + 2-Oxoglutarate <=> Phenylpyruvate + L-Glutamate (R00694, EC 2.6.1.9). Catalysed by histidinol-phosphate aminotransferase: cobD, hisC, pat.

Tyrosine biosynthesis, chorismate => HPP => tyrosine (module M00025, partly present):
1. Chorismate => Prephenate. Reaction R01715 (CPPEL_07920), as in step 1 of module M00024.
2. Prephenate => 3-(4-Hydroxyphenyl)pyruvate. Prephenate + NAD+ <=> 3-(4-Hydroxyphenyl)pyruvate + CO2 + NADH + H+ (R01728, EC 1.3.1.12). Catalysed by prephenate dehydrogenase: CPPEL_10735.
3. 3-(4-Hydroxyphenyl)pyruvate => L-Tyrosine. L-Tyrosine + 2-Oxoglutarate <=> 3-(4-Hydroxyphenyl)pyruvate + L-Glutamate (R00734, EC 2.6.1.9). Catalysed by histidinol-phosphate aminotransferase: cobD, hisC, pat.

Isoleucine biosynthesis, pyruvate => 2-oxobutanoate (module M00535, partly present):
1. Pyruvate => (R)-2-Methylmalate. Reaction R07399. No gene is listed for this step.
2. (R)-2-Methylmalate => 2-Methylmaleate. (R)-2-Methylmalate <=> 2-Methylmaleate + H2O (R03896, EC 4.2.1.35). Catalysed by 3-isopropylmalate/(R)-2-methylmalate dehydratase large subunit: leuC (CPPEL_06470); 3-isopropylmalate/(R)-2-methylmalate dehydratase small subunit: leuD (CPPEL_06465).
3. 2-Methylmaleate => D-erythro-3-Methylmalate. 2-Methylmaleate + H2O <=> D-erythro-3-Methylmalate (R03898, EC 4.2.1.35). Catalysed by 3-isopropylmalate/(R)-2-methylmalate dehydratase large subunit: leuC; 3-isopropylmalate/(R)-2-methylmalate dehydratase small subunit: leuD.
4. D-erythro-3-Methylmalate => 2-Oxobutanoate. 2-Oxobutanoate + CO2 + NADH + H+ <=> D-erythro-3-Methylmalate + NAD+ (R00994, EC 1.1.1.85). Catalysed by 3-isopropylmalate dehydrogenase: leuB (CPPEL_06530).

Formaldehyde assimilation, ribulose monophosphate pathway (module M00345, partly present):
1. D-Ribulose 5-phosphate + Formaldehyde <=> D-arabino-Hex-3-ulose 6-phosphate. Reaction R05338. No gene is listed for this step.
2. D-arabino-Hex-3-ulose 6-phosphate <=> D-Fructose 6-phosphate. Reaction R05339. No gene is listed for this step.
3. D-Fructose 6-phosphate <=> D-Fructose 1,6-bisphosphate. ATP + D-Fructose 6-phosphate <=> ADP + D-Fructose 1,6-bisphosphate (R00756, EC 2.7.1.11). Catalysed by ATP-dependent phosphofructokinase / diphosphate-dependent phosphofructokinase: pfkA (CPPEL_06630).
4. D-Fructose 1,6-bisphosphate <=> D-Glyceraldehyde 3-phosphate. D-Fructose 1,6-bisphosphate <=> Glycerone phosphate + D-Glyceraldehyde 3-phosphate (R01068, EC 4.1.2.13). Catalysed by fructose-bisphosphate aldolase, class II: fba1 (CPPEL_01260), fba2 (CPPEL_03445).

Further reactions:
L-Threonine => 2-Oxobutanoate. L-Threonine <=> 2-Oxobutanoate + Ammonia (R00996, EC 4.3.1.19). Catalysed by threonine dehydratase: ilvA (CPPEL_04095).
L-Methionine => S-Adenosyl-L-methionine. Orthophosphate + Diphosphate + S-Adenosyl-L-methionine <=> ATP + L-Methionine + H2O (R00177, EC 2.5.1.6). Catalysed by S-adenosylmethionine synthetase: metK (CPPEL_05380).
S-Adenosyl-L-homocysteine => S-Ribosyl-L-homocysteine. S-Adenosyl-L-homocysteine + H2O <=> S-Ribosyl-L-homocysteine + Adenine (R00194, EC 3.2.2.9). Catalysed by adenosylhomocysteine nucleosidase: mtnN (CPPEL_01145).
O-Phospho-L-homoserine => L-Threonine. O-Phospho-L-homoserine + H2O <=> L-Threonine + Orthophosphate (R01466, EC 4.2.3.1). Catalysed by threonine synthase: thrC (CPPEL_03675).
L-Arogenate => L-Phenylalanine. L-Arogenate <=> L-Phenylalanine + H2O + CO2 (R00691, EC 4.2.1.51). Catalysed by prephenate dehydratase: pheA.
D-Ribose 5-phosphate => 5-Phospho-alpha-D-ribose 1-diphosphate. ATP + D-Ribose 5-phosphate <=> AMP + 5-Phospho-alpha-D-ribose 1-diphosphate (R01049, EC 2.7.6.1). Catalysed by ribose-phosphate pyrophosphokinase: prs (CPPEL_07595).
Pyruvate => Oxaloacetate. ATP + Pyruvate + HCO3- <=> ADP + Orthophosphate + Oxaloacetate (R00344, EC 6.4.1.1). Catalysed by pyruvate carboxylase: cfiB (CPPEL_08800).
3-Methyl-2-oxobutanoic acid => alpha-Isopropylmalate. alpha-Isopropylmalate + CoA <=> Acetyl-CoA + 3-Methyl-2-oxobutanoic acid + H2O (R01213, EC 2.3.3.13). Catalysed by 2-isopropylmalate synthase: leuA (CPPEL_10585).
alpha-Isopropylmalate => (2R,3S)-3-Isopropylmalate. (2R,3S)-3-Isopropylmalate <=> alpha-Isopropylmalate (R10170, EC 4.2.1.33). Catalysed by 3-isopropylmalate/(R)-2-methylmalate dehydratase large subunit: leuC; 3-isopropylmalate/(R)-2-methylmalate dehydratase small subunit: leuD.
(2R,3S)-3-Isopropylmalate => 4-Methyl-2-oxopentanoate. (2R,3S)-3-Isopropylmalate + NAD+ <=> 4-Methyl-2-oxopentanoate + CO2 + NADH + H+ (R10052, EC 1.1.1.85). Catalysed by 3-isopropylmalate dehydrogenase: leuB.
L-Aspartate => L-Asparagine. ATP + L-Aspartate + L-Glutamine + H2O <=> AMP + Diphosphate + L-Asparagine + L-Glutamate (R00578, EC 6.3.5.4). Catalysed by asparagine synthase (glutamine-hydrolysing): CPPEL_00355, asnB (CPPEL_03835).
L-Glutamate => L-Glutamine. ATP + L-Glutamate + Ammonia <=> ADP + Orthophosphate + L-Glutamine (R00253, EC 6.3.1.2). Catalysed by glutamine synthetase: glnA1 (CPPEL_03655), glnA2 (CPPEL_03755).
L-Glutamine => L-Glutamate. 2 L-Glutamate + NADP+ <=> L-Glutamine + 2-Oxoglutarate + NADPH + H+ (R00114, EC 1.4.1.13). Catalysed by glutamate synthase (NADPH) large chain: gltB2 (CPPEL_03725); glutamate synthase (NADPH) small chain: gltB1 (CPPEL_03720).
Glycine <=> L-Serine. 5,10-Methylenetetrahydrofolate + Glycine + H2O <=> Tetrahydrofolate + L-Serine (R00945, EC 2.1.2.1). Catalysed by glycine hydroxymethyltransferase: glyA1 (CPPEL_07460).
L-Serine => Pyruvate. L-Serine <=> Pyruvate + Ammonia (R00220, EC 4.3.1.19). Catalysed by threonine dehydratase: ilvA.
2-Oxoglutarate <=> L-Glutamate. L-Alanine + 2-Oxoglutarate <=> Pyruvate + L-Glutamate (R00258, EC 2.6.1.2). Catalysed by alanine-synthesizing transaminase: alaA (CPPEL_01085).
(S)-1-Pyrroline-5-carboxylate => L-Proline. L-Proline + NAD+ <=> (S)-1-Pyrroline-5-carboxylate + NADH + H+ (R01248, EC 1.5.1.2). Catalysed by pyrroline-5-carboxylate reductase: proC.
O-Phospho-L-serine => L-Cysteine. O-Phospho-L-serine + Hydrogen sulfide <=> L-Cysteine + Orthophosphate (R07274, EC 2.5.1.47). Catalysed by cysteine synthase: cysK.
L-Histidinol => L-Histidine. L-Histidinol + 2 NAD+ + H2O <=> L-Histidine + 2 NADH + 2 H+ (R01158, EC 1.1.1.23). Catalysed by histidinol dehydrogenase: hisD.
L-Leucine <=> 4-Methyl-2-oxopentanoate. L-Leucine + 2-Oxoglutarate <=> 4-Methyl-2-oxopentanoate + L-Glutamate (R01090, EC 2.6.1.42). Catalysed by branched-chain amino acid aminotransferase: ilvE.

Modules complete in this genome:
Valine/isoleucine biosynthesis, pyruvate => valine / 2-oxobutanoate => isoleucine (M00019)
Serine biosynthesis, glycerate-3P => serine (M00020)
Cysteine biosynthesis, serine => cysteine (M00021)
Shikimate pathway, phosphoenolpyruvate + erythrose-4P => chorismate (M00022)
Tryptophan biosynthesis, chorismate => tryptophan (M00023)
Histidine biosynthesis, PRPP => histidine (M00026)
Ornithine biosynthesis, glutamate => ornithine (M00028)
Citrate cycle, first carbon oxidation, oxaloacetate => 2-oxoglutarate (M00010)
Glycolysis, core module involving three-carbon compounds (M00002)
PRPP biosynthesis, ribose-5P => PRPP (M00005)
Pentose phosphate pathway, non-oxidative phase, fructose-6P => ribose-5P (M00007)
Proline biosynthesis, glutamate => proline (M00015)
Lysine biosynthesis, succinyl-DAP pathway, aspartate => lysine (M00016)
Methionine biosynthesis, aspartate => homoserine => methionine (M00017)
Threonine biosynthesis, aspartate => homoserine => threonine (M00018)
Isoleucine biosynthesis, threonine => 2-oxobutanoate => isoleucine (M00570)
Leucine biosynthesis, 2-oxoisovalerate => 2-oxoisocaproate (M00432)
Arginine biosynthesis, ornithine => arginine (M00844)
